Cardiolipin Biosynthesis CL(18:1(9Z)/22:5(7Z,10Z,13Z,16Z,19Z)/22:5(4Z,7Z,10Z,13Z,16Z)/18:4(6Z,9Z,12Z,15Z)) (SMP0293708, PW299335)

Organism: Mus musculus
Category: Metabolite Pathway / Metabolic
Propagated by homology from PW217912

Description
Cardiolipin (CL) is an important component of the inner mitochondrial membrane where it constitutes about 20% of the total lipid composition. It is essential for the optimal function of numerous enzymes that are involved in mitochondrial energy metabolism (Wikipedia). Cardiolipin biosynthesis occurs mainly in the mitochondria, but there also exists an alternative synthesis route for CDP-diacylglycerol that takes place in the endoplasmic reticulum. This second route may supplement this pathway. All membrane-localized enzymes are coloured dark green in the image. First, dihydroxyacetone phosphate (or glycerone phosphate) from glycolysis is used by the cytosolic enzyme glycerol-3-phosphate dehydrogenase [NAD(+)] to synthesize sn-glycerol 3-phosphate. Second, the mitochondrial outer membrane enzyme glycerol-3-phosphate acyltransferase esterifies an acyl-group to the sn-1 position of sn-glycerol 3-phosphate to form 1-acyl-sn-glycerol 3-phosphate (lysophosphatidic acid or LPA). Third, the enzyme 1-acyl-sn-glycerol-3-phosphate acyltransferase converts LPA into phosphatidic acid (PA or 1,2-diacyl-sn-glycerol 3-phosphate) by esterifying an acyl-group to the sn-2 position of the glycerol backbone. PA is then transferred to the inner mitochondrial membrane to continue cardiolipin synthesis. Fourth, magnesium-dependent phosphatidate cytidylyltransferase catalyzes the conversion of PA into CDP-diacylglycerol. Fifth, CDP-diacylglycerol--glycerol-3-phosphate 3-phosphatidyltransferase synthesizes phosphatidylglycerophosphate (PGP). Sixth, phosphatidylglycerophosphatase and protein-tyrosine phosphatase dephosphorylates PGP to form phosphatidylglycerol (PG). Last, cardiolipin synthase catalyzes the synthesis of cardiolipin by transferring a phosphatidyl group from a second CDP-diacylglycerol to PG. It requires a divalent metal cation cofactor.

Reactions among these elements
1. Dihydroxyacetone phosphate + NADH => Glycerol 3-phosphate + NAD; catalyst: Glycerol-3-phosphate dehydrogenase [NAD(+)], cytoplasmic (Gpd1)
2. Oleoyl-CoA + Glycerol 3-phosphate => Coenzyme A + LysoPA(18:1(9Z)/0:0); catalyst: Glycerol-3-phosphate acyltransferase (Gpam), glycerol-3-phosphate acyltransferase
3. LysoPA(18:1(9Z)/0:0) + Clupanodonoyl-CoA => PA(18:1(9Z)/22:5(7Z,10Z,13Z,16Z,19Z)) + Coenzyme A; catalyst: 1-Acyl-sn-glycerol-3-phosphate acyltransferase epsilon (Agpat5)
4. Cytidine triphosphate + PA(18:1(9Z)/22:5(7Z,10Z,13Z,16Z,19Z)) => Pyrophosphate + CDP-DG(18:1(9Z)/22:5(7Z,10Z,13Z,16Z,19Z)); catalyst: Phosphatidate cytidylyltransferase 2 (Cds2)
5. CDP-DG(18:1(9Z)/22:5(7Z,10Z,13Z,16Z,19Z)) + Glycerol 3-phosphate => PGP(18:1(9Z)/22:5(7Z,10Z,13Z,16Z,19Z)) + Cytidine monophosphate; catalyst: CDP-diacylglycerol--glycerol-3-phosphate 3-phosphatidyltransferase, mitochondrial (Pgs1)

Proteins
Glycerol-3-phosphate dehydrogenase [NAD(+)], cytoplasmic (Gpd1, P13707); Glycerol-3-phosphate dehydrogenase [NAD(+)], cytoplasmic (Gpd1, Q5DTS5); 1-Acyl-sn-glycerol-3-phosphate acyltransferase epsilon (Agpat5, Q9D1E8); 1-acyl-sn-glycerol-3-phosphate acyltransferase epsilon (Agpat5, Q8CGN6); Phosphatidate cytidylyltransferase 2 (Cds2, Q99L43); Phosphatidate cytidylyltransferase 2 (Cds2, Q6NSU1); CDP-diacylglycerol--glycerol-3-phosphate 3-phosphatidyltransferase, mitochondrial (Pgs1, Q8BHF7); CDP-diacylglycerol--glycerol-3-phosphate 3-phosphatidyltransferase, mitochondrial (Pgs1, Q8R4R7); Phosphatidylglycerophosphatase and protein-tyrosine phosphatase 1 (Ptpmt1, Q66GT5); Phosphatidylglycerophosphatase and protein-tyrosine phosphatase 1 (Ptpmt1, Q9D622); Glycerol-3-phosphate acyltransferase; Cardiolipin synthase

Genes in the diagram
Gpam, Crls1

Metabolites
CDP-DG(18:1(9Z)/22:5(7Z,10Z,13Z,16Z,19Z)); Clupanodonoyl-CoA; Coenzyme A; Cytidine monophosphate; Cytidine triphosphate; Dihydroxyacetone phosphate; Glycerol 3-phosphate; Hydrogen Ion; LysoPA(18:1(9Z)/0:0); NAD; NADH; Oleoyl-CoA; PA(18:1(9Z)/22:5(7Z,10Z,13Z,16Z,19Z)); PG(16:0/16:0); PGP(18:1(9Z)/22:5(7Z,10Z,13Z,16Z,19Z)); Phosphate; Pyrophosphate; Water

References
PMID 3027100, PMID 3755721, PMID 3015943, PMID 1721057, PMID 16682971, PMID 16141072